menaquinol-10 biosynthesis in Stanieria cyanosphaera
Subsystem of Stanieria-Cyanosphaera (paromita98/RECONSTRUCTION-OF-GENOME-SCALE-METABOLIC-MODEL), a genome-scale metabolic model of Stanieria cyanosphaera. It holds 3 reactions.

- S-Adenosyl-L-methionine + Demethylphylloquinone → H+ + S-Adenosyl-homocysteine + Vitamin K1 in the cytosol. rxn04674 (EC 2.1.1.163), no gene assigned.
- S-Adenosyl-L-methionine + 2-Demethylmenaquinol 8 → H+ + S-Adenosyl-homocysteine + Menaquinol 8 in the cytosol. S-adenosylmethione:2-demthylmenaquinole methyltransferase (menaquinone 8) (EC 2.1.1.163), no gene assigned.
- S-Adenosyl-L-methionine + 2-[(2E,6E,10E,14E,18E)-3,7,11,15,19,23-hexamethyltetracosa-2,6,10,14,18,22-hexaen-1-yl]naphthalene-1,4-diol → H+ + S-Adenosyl-homocysteine + Menaquinol6 in the cytosol. RXN-9220 (EC 2.1.1.163), no gene assigned.